One subsystem of SRR9206067.asm1 (Gibbons-Lab/2021_microbiome_course_data), a genome-scale metabolic model of an organism or community that the file does not name: 5 reactions and 1 gene.
The model file names no subsystems; reactions are grouped by the subsystem or pathway that their identifiers have in BiGG, VMH, KEGG or MetaCyc, so a group may be only a fragment of its pathway.

1. Benzoate CoA ligase, EC 6.2.1.25
   ATP + Benzoate + CoA + 4 H+ => AMP + Benzoyl-CoA + Diphosphate  (cytosol)
   Genes: k141_37_142

2. Benzoylsuccinyl-CoA thiolase
   CoA + 4 H+ + O-Succinylbenzoyl-CoA <=> Benzoyl-CoA + Succinyl-CoA  (cytosol)

3. Succinyl:benzoate CoA transferase
   Benzoate + 4 H+ + Succinyl-CoA <=> Benzoyl-CoA + Succinate  (cytosol)

4. Succinyl:4-hydroxybenzoate CoA transferase
   4-Hydroxybenzoate + Succinyl-CoA <=> 4 hydroxybenoyl CoA + Succinate  (cytosol)

5. 4-hydroxybenzoate--coenzyme A ligase, EC 6.2.1.27
   4-Hydroxybenzoate + ATP + CoA => 4 hydroxybenoyl CoA + AMP + Diphosphate  (cytosol)
   Genes: k141_37_142

Subsystem: Aromatic Compound degradation